gondoate biosynthesis (anaerobic) in an organism or community that the file does not name
Subsystem of output_orthofinder_from_IAI1 (PaulineGHG/aucomana), a genome-scale metabolic model of an organism or community that the file does not name. It holds 4 reactions and 6 genes.

- an oleoyl-[acp] + a malonyl-[acp] + H+ → an (11Z)-3-oxo-icos-11-enoyl-[acp] + a soluble [acyl-carrier protein] + CO2 in the cytosol. 3-oxoacyl-[acyl-carrier-protein] synthase I, encoded by (CP000802_1_1208) or (CP000802_1_2463) or (CP000802_1_1212).
- an (11Z)-3-oxo-icos-11-enoyl-[acp] + NADPH + H+ → a (3R,11Z)-3-hydroxy-icos-11-enoyl-[acp] + NADP+ in the cytosol. 3-oxoacyl-[acyl-carrier-protein] reductase, encoded by CP000802_1_1210.
- a (3R,11Z)-3-hydroxy-icos-11-enoyl-[acp] → a (2E,11Z)-icosa-2,11-dienoyl-[acp] + H2O in the cytosol. beta-hydroxydecanoyl thioester dehydrase, encoded by CP000802_1_1059.
- a (2E,11Z)-icosa-2,11-dienoyl-[acp] + NADH + H+ → a gondoyl-[acp] + NAD+ in the cytosol. enoyl-[acyl-carrier-protein] reductase, NADH-dependent, encoded by CP000802_1_1394.

Genes: CP000802_1_1208, CP000802_1_2463, CP000802_1_1212, CP000802_1_1210, CP000802_1_1059, CP000802_1_1394